One subsystem of SRR9274575.asm1 (Gibbons-Lab/2021_microbiome_course_data), a genome-scale metabolic model of an organism or community that the file does not name: 12 reactions and 15 genes.
The model file names no subsystems; reactions are grouped by the subsystem or pathway that their identifiers have in BiGG, VMH, KEGG or MetaCyc, so a group may be only a fragment of its pathway.

reaction | equation | compartment | EC | gene rule | PMID
L-arginine transport via ABC system | L-Arginine [extracellular space] + ATP [cytosol] + H2O [cytosol] => ADP [cytosol] + L-Arginine [cytosol] + H+ [cytosol] + Phosphate [cytosol] | several | 3.6.3.21 | k141_14_32 or k141_21_24 or k141_48_82 or k141_66_33 or (k141_48_82 and k141_66_32) or (k141_48_82 and k141_48_83 and k141_66_32) | -
L-asparagine transport via ABC system | L-Asparagine [extracellular space] + ATP [cytosol] + H2O [cytosol] => ADP [cytosol] + L-Asparagine [cytosol] + H+ [cytosol] + Phosphate [cytosol] | several | - | k141_14_32 or k141_21_24 or k141_48_82 or k141_66_33 | -
Glycine transport via ABC system | ATP [cytosol] + Glycine [extracellular space] + H2O [cytosol] => ADP [cytosol] + Glycine [cytosol] + H+ [cytosol] + Phosphate [cytosol] | several | - | k141_14_32 or k141_21_24 or k141_48_82 or k141_66_33 | -
L-lysine transport via ABC system | ATP [cytosol] + H2O [cytosol] + L-Lysine [extracellular space] => ADP [cytosol] + H+ [cytosol] + L-Lysine [cytosol] + Phosphate [cytosol] | several | 3.6.3.21 | k141_14_32 or k141_14_35 or k141_21_24 or k141_48_82 or k141_66_33 | -
NAabc | ATP [cytosol] + H2O [cytosol] + Sodium [extracellular space] => ADP [cytosol] + H+ [cytosol] + Sodium [cytosol] + Phosphate [cytosol] | several | - | k141_41_70 or k141_5_97 | -
NO3abc | ATP [cytosol] + H2O [cytosol] + Nitrate [extracellular space] => ADP [cytosol] + H+ [cytosol] + Nitrate [cytosol] + Phosphate [cytosol] | several | - | k141_14_59 | -
PHEabc | ATP [cytosol] + H2O [cytosol] + L-Phenylalanine [extracellular space] => ADP [cytosol] + H+ [cytosol] + L-Phenylalanine [cytosol] + Phosphate [cytosol] | several | - | k141_14_32 or k141_21_24 or k141_48_82 or k141_66_33 | -
Raffinose transport via ABC system (import) | ATP [cytosol] + H2O [cytosol] + Raffinose [extracellular space] => ADP [cytosol] + H+ [cytosol] + Phosphate [cytosol] + Raffinose [cytosol] | several | - | k141_19_130 | -
L-serine transport via ABC system | ATP [cytosol] + H2O [cytosol] + L-Serine [extracellular space] => ADP [cytosol] + H+ [cytosol] + Phosphate [cytosol] + L-Serine [cytosol] | several | - | k141_14_32 or k141_21_24 or k141_48_82 or k141_66_33 | -
L-threonine transport via ABC system | ATP [cytosol] + H2O [cytosol] + L-Threonine [extracellular space] => ADP [cytosol] + H+ [cytosol] + Phosphate [cytosol] + L-Threonine [cytosol] | several | - | k141_14_32 or k141_21_24 or k141_48_82 or k141_66_33 or (k141_19_44 and k141_19_45 and k141_19_46 and k141_19_47) | -
TRPabc | ATP [cytosol] + H2O [cytosol] + L-Tryptophan [extracellular space] => ADP [cytosol] + H+ [cytosol] + Phosphate [cytosol] + L-Tryptophan [cytosol] | several | - | k141_14_32 or k141_21_24 or k141_48_82 or k141_66_33 | -
TYRabc | ATP [cytosol] + H2O [cytosol] + L-Tyrosine [extracellular space] => ADP [cytosol] + H+ [cytosol] + Phosphate [cytosol] + L-Tyrosine [cytosol] | several | - | k141_14_32 or k141_21_24 or k141_48_82 or k141_66_33 | -

Genes: k141_14_32, k141_21_24, k141_48_82, k141_66_33, k141_66_32, k141_48_83, k141_14_35, k141_41_70, k141_5_97, k141_14_59, k141_19_130, k141_19_44, k141_19_45, k141_19_46, k141_19_47

Subsystem: ATP-driven transport